Cell Envelope Biosynthesis in an organism or community that the file does not name
Subsystem of SRR9205703.asm1 (Gibbons-Lab/2021_microbiome_course_data), a genome-scale metabolic model of an organism or community that the file does not name. It holds 46 reactions and 28 genes.
The model file names no subsystems; reactions are grouped by the subsystem or pathway that their identifiers have in BiGG, VMH, KEGG or MetaCyc, so a group may be only a fragment of its pathway.

1. 3-hydroxyacyl-[acyl-carrier-protein] dehydratase (n-C8:0) (3HAD80), EC 2.3.1.-, 2.3.1.85, 2.3.1.86, 4.2.1.58, 4.2.1.59, 4.2.1.61
   (R)-3-Hydroxyoctanoyl-[acyl-carrier protein] → H2O + Trans-Oct-2-enoyl-[acyl-carrier protein]  (cytosol)
   Genes: k141_41_10
   KEGG R04537; MetaNetX MNXR94888

2. Enoyl-[acyl-carrier-protein] reductase (NADH) (n-C8:0) (EAR80x), EC 2.3.1.-
   H+ + NADH + Trans-Oct-2-enoyl-[acyl-carrier protein] → NAD+ + Octanoyl-ACP (n-C8:0ACP)  (cytosol)
   Genes: k141_14_20
   MetaNetX MNXR97867

3. Fatty-acyl-ACP hydrolase (FA80ACPHi), EC 3.1.2.21
   H2O + Octanoyl-ACP (n-C8:0ACP) → Acyl carrier protein + H+ + Octanoate (n-C8:0)  (cytosol)
   MetaNetX MNXR99125

4. Acyl-[acyl-carrier-protein] synthetase  (n-C14:1) (AACPS2), EC 6.2.1.20
   Acyl carrier protein + ATP + Tetradecenoate (n-C14:1) → AMP + Diphosphate + Cis-tetradec-7-enoyl-[acyl-carrier protein] (n-C14:1)  (cytosol)
   Genes: k141_14_53 or k141_57_32
   MetaNetX MNXR95141

5. Acyl-[acyl-carrier-protein] synthetase  (n-C16:1) (AACPS4)
   Acyl carrier protein + ATP + Hexadecenoate (n-C16:1) → AMP + Cis-hexadec-9-enoyl-[acyl-carrier protein] (n-C16:1) + Diphosphate  (cytosol)
   Genes: k141_14_53 or k141_57_32
   MetaNetX MNXR95143

6. Acyl-[acyl-carrier-protein] synthetase  (n-C12:0) (AACPS7), EC 6.2.1.
   Acyl carrier protein + ATP + Dodecanoate (n-C12:0) → AMP + Dodecanoyl-ACP (n-C12:0ACP) + Diphosphate  (cytosol)
   Genes: k141_14_53 or k141_57_32
   MetaNetX MNXR95146

7. Acyl-[acyl-carrier-protein] synthetase  (n-C8:0) (AACPS9), EC 6.2.1.
   Acyl carrier protein + ATP + Octanoate (n-C8:0) → AMP + Octanoyl-ACP (n-C8:0ACP) + Diphosphate  (cytosol)
   Genes: k141_14_53 or k141_57_32
   MetaNetX MNXR95148

8. D-alanine-D-alanine ligase (reversible) (ALAALAr), EC 6.3.2.4
   2 D-Alanine + ATP ⇌ ADP + D-Alanyl-D-alanine + H+ + Phosphate  (cytosol)
   Genes: k141_27_337 or k141_62_164
   Rhea 11224, 11225; KEGG R01150; MetaNetX MNXR95678

9. UDP-N-acetylmuramoyl-L-alanyl-D-glutamyl-meso-2,6-diaminopimeloyl-D-alanyl-D-alanine synthetase (UGMDDS), EC 6.3.2.10
   D-Alanyl-D-alanine + ATP + UDP-N-acetylmuramoyl-L-alanyl-D-gamma-glutamyl-meso-2,6-diaminopimelate → ADP + H+ + Phosphate + UDP-N-acetylmuramoyl-L-alanyl-D-glutamyl-meso-2,6-diaminopimeloyl-D-alanyl-D-alanine  (cytosol)
   Genes: k141_8_16
   MetaNetX MNXR105094

10. Phospho-N-acetylmuramoyl-pentapeptide-transferase (meso-2,6-diaminopimelate) (PAPPT3), EC 2.7.8.13
   Undecaprenyl phosphate + UDP-N-acetylmuramoyl-L-alanyl-D-glutamyl-meso-2,6-diaminopimeloyl-D-alanyl-D-alanine → Undecaprenyl-diphospho-N-acetylmuramoyl-L-alanyl-D-glutamyl-meso-2,6-diaminopimeloyl-D-alanyl-D-alanine + UMP  (cytosol)
   Genes: k141_27_59
   MetaNetX MNXR102373

11. UDP-N-acetylglucosamine-N-acetylmuramyl-(pentapeptide)pyrophosphoryl-undecaprenol N-acetylglucosamine transferase (UAGPT3), EC 2.4.1.227
   UDP-N-acetyl-D-glucosamine + Undecaprenyl-diphospho-N-acetylmuramoyl-L-alanyl-D-glutamyl-meso-2,6-diaminopimeloyl-D-alanyl-D-alanine → H+ + Undecaprenyl-diphospho-N-acetylmuramoyl-(N-acetylglucosamine)-L-ala-D-glu-meso-2,6-diaminopimeloyl-D-ala-D-ala + UDP  (cytosol)
   Genes: k141_27_277
   Rhea 31227, 31228; KEGG R05032, R06174; MetaNetX MNXR139325

12. Fatty-acid-CoA ligase (decanoate transport via vectoral Co-A coupling) (FACOAL100t2pp)
   ATP [cytosol] + CoA [cytosol] + Decanoate (n-C10:0) [periplasm] + H+ [periplasm] → AMP [cytosol] + Decanoyl-CoA (n-C10:0CoA) [cytosol] + H+ [cytosol] + Diphosphate [cytosol]
   Genes: k141_2_173 or k141_38_74 or k141_57_32 or k141_62_73
   MetaNetX MNXR99142

13. Fatty-acid-CoA thioesterase (decanoate) (FACOAE100), EC 3.1.2.2
   Decanoyl-CoA (n-C10:0CoA) + H2O → CoA + Decanoate (n-C10:0) + H+  (cytosol)
   MetaNetX MNXR99127

14. Fatty-acid-CoA ligase (dodecanoate transport via vectoral Co-A coupling) (FACOAL120t2pp)
   ATP [cytosol] + CoA [cytosol] + Dodecanoate (n-C12:0) [periplasm] + H+ [periplasm] → AMP [cytosol] + Dodecanoyl-CoA (n-C12:0CoA) [cytosol] + H+ [cytosol] + Diphosphate [cytosol]
   Genes: k141_2_173 or k141_38_74 or k141_57_32 or k141_62_73
   MetaNetX MNXR99144

15. Fatty-acid-CoA thioesterase (dodecanoate) (FACOAE120), EC 3.1.2.2
   Dodecanoyl-CoA (n-C12:0CoA) + H2O → CoA + Dodecanoate (n-C12:0) + H+  (cytosol)
   MetaNetX MNXR99128

16. Fatty-acid-CoA ligase (tetradecanoate transport via vectoral Co-A coupling) (FACOAL140t2pp)
   ATP [cytosol] + CoA [cytosol] + H+ [periplasm] + Tetradecanoate (n-C14:0) [periplasm] → AMP [cytosol] + H+ [cytosol] + Diphosphate [cytosol] + Tetradecanoyl-CoA (n-C14:0CoA) [cytosol]
   Genes: k141_2_173 or k141_38_74 or k141_57_32 or k141_62_73
   MetaNetX MNXR99147

17. Fatty-acid-CoA thioesterase (tetradecanoate) (FACOAE140), EC 3.1.2.2
   H2O + Tetradecanoyl-CoA (n-C14:0CoA) → CoA + H+ + Tetradecanoate (n-C14:0)  (cytosol)
   MetaNetX MNXR99129

18. Fatty-acid-CoA ligase (tetradecenoate transport via vectoral Co-A coupling) (FACOAL141t2pp)
   ATP [cytosol] + CoA [cytosol] + H+ [periplasm] + Tetradecenoate (n-C14:1) [periplasm] → AMP [cytosol] + H+ [cytosol] + Diphosphate [cytosol] + Tetradecenoyl-CoA (n-C14:1CoA) [cytosol]
   Genes: k141_2_173 or k141_38_74 or k141_57_32 or k141_62_73
   MetaNetX MNXR99149

19. Fatty-acid-CoA thioesterase (tetradecenoate) (FACOAE141)
   H2O + Tetradecenoyl-CoA (n-C14:1CoA) → CoA + H+ + Tetradecenoate (n-C14:1)  (cytosol)
   MetaNetX MNXR99130

20. Fatty-acid-CoA ligase (hexadecanoate transport via vectoral Co-A coupling) (FACOAL160t2pp)
   ATP [cytosol] + CoA [cytosol] + H+ [periplasm] + Hexadecanoate (n-C16:0) [periplasm] → AMP [cytosol] + H+ [cytosol] + Palmitoyl-CoA (n-C16:0CoA) [cytosol] + Diphosphate [cytosol]
   Genes: k141_2_173 or k141_38_74 or k141_57_32 or k141_62_73
   Rhea 51716, 51717; MetaNetX MNXR99155

21. Fatty-acid-CoA thioesterase (hexadecanoate) (FACOAE160), EC 3.1.2.2, 3.1.2.22
   H2O + Palmitoyl-CoA (n-C16:0CoA) → CoA + H+ + Hexadecanoate (n-C16:0)  (cytosol)
   Rhea 16645, 16646; KEGG R01274; MetaNetX MNXR99131

22. Fatty-acid-CoA ligase (hexadecenoate transport via vectoral Co-A coupling) (FACOAL161t2pp)
   ATP [cytosol] + CoA [cytosol] + H+ [periplasm] + Hexadecenoate (n-C16:1) [periplasm] → AMP [cytosol] + H+ [cytosol] + Hexadecenoyl-CoA (n-C16:1CoA) [cytosol] + Diphosphate [cytosol]
   Genes: k141_2_173 or k141_38_74 or k141_57_32 or k141_62_73
   MetaNetX MNXR99158

23. Fatty-acid-CoA thioesterase (hexadecenoate) (FACOAE161)
   H2O + Hexadecenoyl-CoA (n-C16:1CoA) → CoA + H+ + Hexadecenoate (n-C16:1)  (cytosol)
   MetaNetX MNXR99132

24. Fatty-acid-CoA ligase (octadecanoate transport via vectoral Co-A coupling) (FACOAL180t2pp)
   ATP [cytosol] + CoA [cytosol] + H+ [periplasm] + Octadecanoate (n-C18:0) [periplasm] → AMP [cytosol] + H+ [cytosol] + Diphosphate [cytosol] + Stearoyl-CoA (n-C18:0CoA) [cytosol]
   Genes: k141_2_173 or k141_38_74 or k141_57_32 or k141_62_73
   Rhea 51720, 51721; MetaNetX MNXR99167

25. Fatty-acid-CoA thioesterase (octadecanoate) (FACOAE180), EC 3.1.2.2
   H2O + Stearoyl-CoA (n-C18:0CoA) → CoA + H+ + Octadecanoate (n-C18:0)  (cytosol)
   Rhea 30139, 30140; KEGG R08174; MetaNetX MNXR99133

26. Fatty-acid-CoA ligase (octadecenoate transport via vectoral Co-A coupling) (FACOAL181t2pp)
   ATP [cytosol] + CoA [cytosol] + H+ [periplasm] + Octadecenoate (n-C18:1) [periplasm] → AMP [cytosol] + H+ [cytosol] + Octadecenoyl-CoA (n-C18:1CoA) [cytosol] + Diphosphate [cytosol]
   Genes: k141_2_173 or k141_38_74 or k141_57_32 or k141_62_73
   MetaNetX MNXR99173

27. Fatty-acid-CoA thioesterase (octadecenoate) (FACOAE181)
   H2O + Octadecenoyl-CoA (n-C18:1CoA) → CoA + H+ + Octadecenoate (n-C18:1)  (cytosol)
   MetaNetX MNXR99134

28. Fatty-acid-CoA ligase (hexanoate transport via vectoral Co-A coupling) (FACOAL60t2pp)
   ATP [cytosol] + CoA [cytosol] + H+ [periplasm] + Hexanoate (n-C6:0) [periplasm] → AMP [cytosol] + H+ [cytosol] + Hexanoyl-CoA (n-C6:0CoA) [cytosol] + Diphosphate [cytosol]
   Genes: k141_2_173 or k141_38_74 or k141_57_32 or k141_62_73
   MetaNetX MNXR99204

29. Fatty-acid-CoA thioesterase (hexanoate) (FACOAE60)
   H2O + Hexanoyl-CoA (n-C6:0CoA) → CoA + H+ + Hexanoate (n-C6:0)  (cytosol)
   MetaNetX MNXR99139

30. Fatty-acid-CoA ligase (octanoate transport via vectoral Co-A coupling) (FACOAL80t2pp)
   ATP [cytosol] + CoA [cytosol] + H+ [periplasm] + Octanoate (n-C8:0) [periplasm] → AMP [cytosol] + H+ [cytosol] + Octanoyl-CoA (n-C8:0CoA) [cytosol] + Diphosphate [cytosol]
   Genes: k141_2_173 or k141_38_74 or k141_57_32 or k141_62_73
   Rhea 51824, 51825; MetaNetX MNXR99206

31. Fatty-acid-CoA thioesterase (octanoate) (FACOAE80)
   H2O + Octanoyl-CoA (n-C8:0CoA) → CoA + H+ + Octanoate (n-C8:0)  (cytosol)
   Rhea 30143, 30144; MetaNetX MNXR99140

32. Glucosamine-1-phosphate N-acetyltransferase (G1PACT), EC 2.3.1.157, 2.3.1.4
   Acetyl-CoA + D-Glucosamine 1-phosphate → N-Acetyl-D-glucosamine 1-phosphate + CoA + H+  (cytosol)
   Genes: k141_13_7
   MetaNetX MNXR99841

33. UDP-N-acetylglucosamine diphosphorylase (UAGDP), EC 2.7.7.23
   N-Acetyl-D-glucosamine 1-phosphate + H+ + UTP → Diphosphate + UDP-N-acetyl-D-glucosamine  (cytosol)
   Genes: k141_13_7
   MetaNetX MNXR105033

34. UDP-N-acetylglucosamine 1-carboxyvinyltransferase (UAGCVT), EC 2.5.1.7
   Phosphoenolpyruvate + UDP-N-acetyl-D-glucosamine → Phosphate + UDP-N-acetyl-3-O-(1-carboxyvinyl)-D-glucosamine  (cytosol)
   Genes: k141_40_99
   Rhea 18681, 18682; KEGG R00660; MetaNetX MNXR105032

35. UDP-N-acetylenolpyruvoylglucosamine reductase (UAPGR), EC 1.3.1.98
   H+ + NADPH + UDP-N-acetyl-3-O-(1-carboxyvinyl)-D-glucosamine → NADP+ + UDP-N-acetylmuramate  (cytosol)
   Genes: k141_51_58
   Rhea 12248, 12249; KEGG R03192; MetaNetX MNXR141027

36. UDP-N-acetylmuramoyl-L-alanine synthetase (UAMAS), EC 6.3.2.8
   L-Alanine + ATP + UDP-N-acetylmuramate → ADP + H+ + Phosphate + UDP-N-acetylmuramoyl-L-alanine  (cytosol)
   Genes: k141_27_278
   Rhea 23372, 23373; KEGG R03193; MetaNetX MNXR141024

37. UDP-N-acetylmuramoyl-L-alanyl-D-glutamate synthetase (UAMAGS), EC 6.3.2.9
   ATP + D-Glutamate + UDP-N-acetylmuramoyl-L-alanine → ADP + H+ + Phosphate + UDP-N-acetylmuramoyl-L-alanyl-D-glutamate  (cytosol)
   Genes: k141_27_60
   Rhea 16429, 16430; KEGG R02783; MetaNetX MNXR105038

38. UDP-N-acetylmuramoyl-L-alanyl-D-glutamyl-meso-2,6-diaminopimelate synthetase (UAAGDS), EC 6.3.2.13
   Meso-2,6-Diaminoheptanedioate + ATP + UDP-N-acetylmuramoyl-L-alanyl-D-glutamate → ADP + H+ + Phosphate + UDP-N-acetylmuramoyl-L-alanyl-D-gamma-glutamyl-meso-2,6-diaminopimelate  (cytosol)
   Genes: k141_27_58
   MetaNetX MNXR105013

39. UTP-glucose-1-phosphate uridylyltransferase (irreversible) (GALUi), EC 2.7.7.64, 2.7.7.9
   D-Glucose 1-phosphate + H+ + UTP → Diphosphate + UDPglucose  (cytosol)
   Genes: k141_48_1
   Rhea 19889, 19890; KEGG R00289; MetaNetX MNXR143121

40. Glutamine-fructose-6-phosphate transaminase (GF6PTA), EC 2.6.1.16
   D-Fructose 6-phosphate + L-Glutamine → D-Glucosamine 6-phosphate + L-Glutamate  (cytosol)
   Genes: k141_62_18
   MetaNetX MNXR100107

41. Phosphoglucosamine mutase (PGAMT), EC 5.4.2.10
   D-Glucosamine 1-phosphate ⇌ D-Glucosamine 6-phosphate  (cytosol)
   Genes: k141_62_188 or k141_62_22
   Rhea 23424, 23425; KEGG R02060; MetaNetX MNXR102526

42. Glutamate racemase (GLUR), EC 5.1.1.3
   D-Glutamate ⇌ L-Glutamate  (cytosol)
   Genes: k141_13_173
   Rhea 12813, 12814; KEGG R00260; MetaNetX MNXR100288

43. Mannose-1-phosphate guanylyltransferase (GDP) (MAN1PT2), EC 2.7.7.22
   GDP + H+ + D-Mannose 1-phosphate → GDP-D-mannose + Phosphate  (cytosol)
   Genes: k141_48_1 or k141_8_14
   Rhea 12905, 12906; KEGG R00883; MetaNetX MNXR101376

44. Myo-inositol 1-phosphatase (MI1PP), EC 3.1.3.25
   H2O + 1D-myo-Inositol 1-phosphate → Myo-Inositol + Phosphate  (cytosol)
   Genes: k141_12_34 or k141_62_19
   Rhea 27670, 27671; KEGG R01185; MetaNetX MNXR101570

45. Undecaprenyl-diphosphatase (UDCPDP)
   H2O + Undecaprenyl diphosphate → H+ + Phosphate + Undecaprenyl phosphate  (cytosol)
   Genes: k141_27_292 or k141_27_397
   Rhea 17069, 17070; MetaNetX MNXR105042

46. Undecaprenyl-diphosphatase (periplasm) (UDCPDPex)
   H2O + Undecaprenyl diphosphate → H+ + Phosphate + Undecaprenyl phosphate  (extracellular space)
   Genes: k141_27_292
   Rhea 17069, 17070; MetaNetX MNXR105042

Genes: k141_41_10, k141_14_53, k141_57_32, k141_27_337, k141_62_164, k141_14_20, k141_2_173, k141_38_74, k141_62_73, k141_13_7, k141_48_1, k141_62_18, k141_13_173, k141_8_14, k141_12_34, k141_62_19, k141_27_59, k141_62_188, k141_62_22, k141_27_58, k141_40_99, k141_27_277, k141_27_60, k141_27_278, k141_51_58, k141_27_292, k141_27_397, k141_8_16